Cardiolipin Biosynthesis CL(16:1(9Z)/16:0/18:1(9Z)/16:0) (SMP0068953, PW069966)

Organism: Mus musculus
Category: Metabolite Pathway / Metabolic
Propagated by homology from SMP0027504

Summary:
Cardiolipin (CL) is an important component of the inner mitochondrial membrane where it constitutes about 20% of the total lipid composition. It is essential for the optimal function of numerous enzymes that are involved in mitochondrial energy metabolism (Wikipedia). Cardiolipin biosynthesis occurs mainly in the mitochondria, but there also exists an alternative synthesis route for CDP-diacylglycerol that takes place in the endoplasmic reticulum. This second route may supplement this pathway. All membrane-localized enzymes are coloured dark green in the image. First, dihydroxyacetone phosphate (or glycerone phosphate) from glycolysis is used by the cytosolic enzyme glycerol-3-phosphate dehydrogenase [NAD(+)] to synthesize sn-glycerol 3-phosphate. Second, the mitochondrial outer membrane enzyme glycerol-3-phosphate acyltransferase esterifies an acyl-group to the sn-1 position of sn-glycerol 3-phosphate to form 1-acyl-sn-glycerol 3-phosphate (lysophosphatidic acid or LPA). Third, the enzyme 1-acyl-sn-glycerol-3-phosphate acyltransferase converts LPA into phosphatidic acid (PA or 1,2-diacyl-sn-glycerol 3-phosphate) by esterifying an acyl-group to the sn-2 position of the glycerol backbone. PA is then transferred to the inner mitochondrial membrane to continue cardiolipin synthesis. Fourth, magnesium-dependent phosphatidate cytidylyltransferase catalyzes the conversion of PA into CDP-diacylglycerol. Fifth, CDP-diacylglycerol--glycerol-3-phosphate 3-phosphatidyltransferase synthesizes phosphatidylglycerophosphate (PGP). Sixth, phosphatidylglycerophosphatase and protein-tyrosine phosphatase dephosphorylates PGP to form phosphatidylglycerol (PG). Last, cardiolipin synthase catalyzes the synthesis of cardiolipin by transferring a phosphatidyl group from a second CDP-diacylglycerol to PG. It requires a divalent metal cation cofactor.

Proteins:
Glycerol-3-phosphate acyltransferase 1, mitochondrial (Gpam, Q61586); Phosphatidylglycerophosphatase and protein-tyrosine phosphatase 1 (Ptpmt1, Q66GT5); CDP-diacylglycerol--glycerol-3-phosphate 3-phosphatidyltransferase, mitochondrial (Pgs1, Q8BHF7); Phosphatidate cytidylyltransferase 2 (Cds2, Q99L43); 1-acyl-sn-glycerol-3-phosphate acyltransferase epsilon (Agpat5, Q9D1E8); Cardiolipin synthase (CMP-forming) (Crls1, Q80ZM8); Glycerol-3-phosphate dehydrogenase [NAD(+)], cytoplasmic (Gpd1, P13707)

Metabolites:
CDP-DG(16:1(9Z)/16:0); CDP-DG(18:1(9Z)/16:0); CL(16:1(9Z)/16:0/18:1(9Z)/16:0); Coenzyme A; Cytidine monophosphate; Cytidine triphosphate; Dihydroxyacetone phosphate; Glycerol 3-phosphate; Hydrogen Ion; LPA(16:1(9Z)/0:0); NAD; NADH; PA(16:1(9Z)/16:0); PG(16:1(9Z)/16:0); PGP(16:1(9Z)/16:0); Palmitoleyl-CoA; Palmityl-CoA; Phosphate; Pyrophosphate; Water

Steps:
1. NADH + Dihydroxyacetone phosphate + Hydrogen Ion => NAD + Glycerol 3-phosphate; enzyme: Glycerol-3-phosphate dehydrogenase [NAD(+)], cytoplasmic (Gpd1)
2. Palmitoleyl-CoA + Glycerol 3-phosphate => Coenzyme A + LPA(16:1(9Z)/0:0); enzyme: Glycerol-3-phosphate acyltransferase 1, mitochondrial (Gpam)
3. LPA(16:1(9Z)/0:0) + Palmityl-CoA => Coenzyme A + PA(16:1(9Z)/16:0); enzyme: 1-acyl-sn-glycerol-3-phosphate acyltransferase epsilon (Agpat5)
4. Transport: PA(16:1(9Z)/16:0) [Mitochondrial Outer Membrane] => PA(16:1(9Z)/16:0) [Mitochondrial Inner Membrane]
5. Cytidine triphosphate + PA(16:1(9Z)/16:0) => CDP-DG(16:1(9Z)/16:0) + Pyrophosphate; enzyme: Phosphatidate cytidylyltransferase 2 (Cds2); EC 2.7.7.41
6. CDP-DG(16:1(9Z)/16:0) + Glycerol 3-phosphate => Cytidine monophosphate + PGP(16:1(9Z)/16:0); enzyme: CDP-diacylglycerol--glycerol-3-phosphate 3-phosphatidyltransferase, mitochondrial (Pgs1); EC 2.7.8.5
7. PGP(16:1(9Z)/16:0) + Water => PG(16:1(9Z)/16:0) + Phosphate; enzyme: Phosphatidylglycerophosphatase and protein-tyrosine phosphatase 1 (Ptpmt1)
8. CDP-DG(18:1(9Z)/16:0) + PG(16:1(9Z)/16:0) => Cytidine monophosphate + CL(16:1(9Z)/16:0/18:1(9Z)/16:0); enzyme: Cardiolipin synthase (CMP-forming) (Crls1)

Linked pathways:
Glycolysis via Dihydroxyacetone phosphate

References:
PMID 22409430